Organism: Saccharomyces cerevisiae S288C
Source: YMDB

Reactions of these enzymes among the pathway's metabolites:
1. PA(12:0/14:1(9Z)) + Hydrogen Ion + Cytidine triphosphate => Pyrophosphate + CDP-DG(12:0/14:1(9Z)); enzyme: Phosphatidate cytidylyltransferase (CDS1), Phosphatidate cytidylyltransferase, mitochondrial (TAM41)
2. CDP-DG(12:0/14:1(9Z)) + Glycerol 3-phosphate => PGP(16:0/16:0) + Hydrogen Ion + Cytidine monophosphate; enzyme: CDP-diacylglycerol--glycerol-3-phosphate 3-phosphatidyltransferase (PGS1)
3. PGP(16:0/16:0) + water => phosphate + PG(16:0/16:0); enzyme: Phosphatidylglycerophosphatase GEP4, mitochondrial (GEP4)
4. PG(16:0/16:0) + CDP-DG(22:1(9Z)/24:1(9Z)) => Cytidine monophosphate + Hydrogen Ion + CL(12:0/14:1(9Z)/22:1(9Z)/24:1(9Z)); enzyme: Cardiolipin synthase (CRD1)
5. CL(12:0/14:1(9Z)/22:1(9Z)/24:1(9Z)) => 1-MLCL(0:0/16:0/16:0/16:0); enzyme: Cld1p (N1P9W4)
6. 2-MLCL(16:0/16:0/16:0/0:0) => CL(12:0/14:1(9Z)/22:1(9Z)/24:1(9Z)); enzyme: Taz1p (N1NWI7)

Proteins:
Probable 1-acyl-sn-glycerol-3-phosphate acyltransferase (SLC1, YDL052C, P33333); Glycerol-3-phosphate O-acyltransferase 1 (GPT1, YBL011W, P32784); Glycerol-3-phosphate O-acyltransferase 2 (GPT2, YKR067W, P36148); Lysophospholipid acyltransferase (ALE1, YOR175C, Q08548); CDP-diacylglycerol--glycerol-3-phosphate 3-phosphatidyltransferase (PGS1, YCL004W, P25578); Phosphatidate cytidylyltransferase (CDS1, YBR029C, P38221); Cardiolipin synthase (CRD1, YDL142C, Q07560); Lipase 5 (TGL5, YOR081C, Q12043); Lipase 4 (TGL4, YKR089C, P36165); Phosphatidylglycerophosphatase GEP4, mitochondrial (GEP4, YHR100C, P38812); Taz1p (N1NWI7); Cld1p (N1P9W4); Mitochondrial distribution and morphology protein 35 (MDM35, YKL053C-A, O60200); Mitochondrial distribution and morphology protein 10 (MDM10, YAL010C, P18409); Maintenance of mitochondrial morphology protein 1 (MMM1, YLL006W, P41800); Mitochondrial distribution and morphology protein 34 (MDM34, YGL219C, P53083); Phosphatidate cytidylyltransferase, mitochondrial (TAM41, YGR046W, P53230); Protein UPS1, mitochondrial (UPS1, YLR193C, Q05776); Lysophosphatidic acid:oleoyl-CoA acyltransferase 1 (LOA1, YPR139C, Q06508); Mitochondrial distribution and morphology protein 12 (MDM12, YOL009C, Q92328)

Metabolites:
Coenzyme A; Glycerol 3-phosphate; Pyrophosphate; LPA(16:0/0:0); Cytidine triphosphate; Palmityl-CoA; Dihydroxyacetone phosphate; Cytidine monophosphate; NADPH; NADP; hexadec-2-enoyl-CoA; palmitoyl-CoA; hydron; water; phosphate; PA(16:0/16:1(9Z)); CL(12:0/14:1(9Z)/22:1(9Z)/24:1(9Z)); 1-MLCL(0:0/16:0/16:0/16:0); 2-MLCL(16:0/16:0/16:0/0:0); CDP-DG(12:0/14:1(9Z)); CDP-DG(22:1(9Z)/24:1(9Z)); PA(12:0/14:1(9Z)); PGP(16:0/16:0); PG(16:0/16:0); Glycerone phosphate

Pathway: Cardiolipin Biosynthesis CL(12:0/14:1(9Z)/22:1(9Z)/24:1(9Z)) (PW006797)